One subsystem of Phyllobacterium_sp_MAG_01_testmultiplegenomes (TheMEMOLab/SalmonMicrobialGenomeAtlas_SMGA), a genome-scale metabolic model of an organism or community that the file does not name: 6 reactions and 13 genes.

1. D-alanine transaminase, EC 2.6.1.21
   2-Oxoglutarate + D-alanine ⇌ D-Glutamate + Pyruvate  (cytosol)
   Genes: Phyllobacterium_sp._MAG_01__testmultiplegenomes.RAST.CDS.827 or Phyllobacterium_sp._MAG_01__testmultiplegenomes.RAST.CDS.114

2. glutamate racemase, EC 5.1.1.3
   D-Glutamate ⇌ L-glutamate  (cytosol)
   Genes: Phyllobacterium_sp._MAG_01__testmultiplegenomes.RAST.CDS.47

3. Glutamine Synthetase, EC 6.3.1.2
   ATP + L-glutamate + Ammonium → ADP + L-glutamine + H+ + phosphate  (cytosol)
   Genes: Phyllobacterium_sp._MAG_01__testmultiplegenomes.RAST.CDS.2586 or Phyllobacterium_sp._MAG_01__testmultiplegenomes.RAST.CDS.204 or Phyllobacterium_sp._MAG_01__testmultiplegenomes.RAST.CDS.3659

4. glutaminase, EC 1.4.1.13, 1.4.7.1, 3.5.1.2
   L-glutamine + H2O → L-glutamate + Ammonium  (cytosol)
   Genes: Phyllobacterium_sp._MAG_01__testmultiplegenomes.RAST.CDS.1304 or Phyllobacterium_sp._MAG_01__testmultiplegenomes.RAST.CDS.1620

5. glutamate dehydrogenase (NADP), EC 1.4.1.13, 1.4.1.3, 1.4.1.4
   L-glutamate + H2O + NADP+ ⇌ 2-Oxoglutarate + H+ + NADPH + Ammonium  (cytosol)
   Genes: (Phyllobacterium_sp._MAG_01__testmultiplegenomes.RAST.CDS.3448 or Phyllobacterium_sp._MAG_01__testmultiplegenomes.RAST.CDS.1484 or Phyllobacterium_sp._MAG_01__testmultiplegenomes.RAST.CDS.3992 or Phyllobacterium_sp._MAG_01__testmultiplegenomes.RAST.CDS.203) or Phyllobacterium_sp._MAG_01__testmultiplegenomes.RAST.CDS.3167

6. L-Glutamate:NADP+ oxidoreductase (transaminating)
   2 L-glutamate + NADP+ ⇌ 2-Oxoglutarate + L-glutamine + H+ + NADPH  (cytosol)
   Genes: Phyllobacterium_sp._MAG_01__testmultiplegenomes.RAST.CDS.3167 and (Phyllobacterium_sp._MAG_01__testmultiplegenomes.RAST.CDS.203 or Phyllobacterium_sp._MAG_01__testmultiplegenomes.RAST.CDS.3992 or Phyllobacterium_sp._MAG_01__testmultiplegenomes.RAST.CDS.1484 or Phyllobacterium_sp._MAG_01__testmultiplegenomes.RAST.CDS.3448)

Genes: Phyllobacterium_sp._MAG_01__testmultiplegenomes.RAST.CDS.827, Phyllobacterium_sp._MAG_01__testmultiplegenomes.RAST.CDS.114, Phyllobacterium_sp._MAG_01__testmultiplegenomes.RAST.CDS.2586, Phyllobacterium_sp._MAG_01__testmultiplegenomes.RAST.CDS.204, Phyllobacterium_sp._MAG_01__testmultiplegenomes.RAST.CDS.3659, Phyllobacterium_sp._MAG_01__testmultiplegenomes.RAST.CDS.3448, Phyllobacterium_sp._MAG_01__testmultiplegenomes.RAST.CDS.1484, Phyllobacterium_sp._MAG_01__testmultiplegenomes.RAST.CDS.3992, Phyllobacterium_sp._MAG_01__testmultiplegenomes.RAST.CDS.203, Phyllobacterium_sp._MAG_01__testmultiplegenomes.RAST.CDS.3167, Phyllobacterium_sp._MAG_01__testmultiplegenomes.RAST.CDS.1304, Phyllobacterium_sp._MAG_01__testmultiplegenomes.RAST.CDS.1620, Phyllobacterium_sp._MAG_01__testmultiplegenomes.RAST.CDS.47

Subsystem: Glutamate metabolism